Pathway: RNA degradation - Acinetobacter baumannii D1279779
KEGG pathway abad03018
Organism: Acinetobacter baumannii D1279779 (Prokaryotes > Bacteria > other Gammaproteobacteria > Acinetobacter)
The steps and any description are KEGG's general ones. This genome's genes are matched to them by orthology.
Class: Genetic Information Processing > Folding, sorting and degradation

The correct processing, quality control and turnover of cellular RNA molecules are critical to many aspects in the expression of genetic information. In eukaryotes, two major pathways of mRNA decay exist and both pathways are initiated by poly(A) shortening of the mRNA. In the 5' to 3' pathway, this is followed by decapping which then permits the 5' to 3' exonucleolytic degradation of transcripts. In the 3' to 5' pathway, the exosome, a large multisubunit complex, plays a key role. The exosome exists in archaeal cells, too. In bacteria, endoribonuclease E, a key enzyme involved in RNA decay and processing, organizes a protein complex called degradosome. RNase E or R interacts with the phosphate-dependent exoribonuclease polynucleotide phosphorylase, DEAD-box helicases, and additional factors in the RNA-degrading complex.

Genes:
* ppk (ABD1_09430): polyphosphate kinase [K00937; EC 2.7.4.1]
* ppK (ABD1_17500): polyphosphate kinase [K00937; EC 2.7.4.1]
* pnp (ABD1_03330): polyribonucleotide nucleotidyltransferase [K00962; EC 2.7.7.8]
* pcnB (ABD1_05890): poly(A) polymerase [K00970; EC 2.7.7.19]
* eno (ABD1_19170): phosphopyruvate hydratase [K01689; EC 4.2.1.11]
* rho (ABD1_06110): transcription termination factor Rho [K03628]
* ABD1_21120: RNA-binding protein Hfq [K03666]
* rhlB (ABD1_22560): ATP-dependent RNA helicase RhlB [K03732; EC 5.6.2.7]
* dnaK (ABD1_33730): molecular chaperone DnaK [K04043]
* groEL (ABD1_26170): chaperonin GroEL [K04077; EC 5.6.1.7]
* rne (ABD1_03710): ribonuclease E [K08300; EC 3.1.26.12]
* nudH (ABD1_03830): putative (di)nucleoside polyphosphate hydrolase [K08311; EC 3.6.1.-]
* rnr (ABD1_29290): exoribonuclease R [K12573; EC 3.1.13.1]
